One subsystem of Path2Models BMID000000141386, a genome-scale metabolic model of Sulfolobus tokodaii (strain DSM 16993 / JCM 10545 / NBRC 100140 / 7): 3 reactions and 5 genes.
The model assigns no subsystems; reactions are grouped by the KEGG pathway of their KEGG reaction, so a group may be only a fragment of its pathway. Arrows are two-way because the pipeline did not curate directions.

- H2O + L-glutamine zwitterion <=> NH4(+) + L-glutamate in the intracellular. L-Glutamine amidohydrolase (EC 1.4.1.13, 1.4.7.1, 3.5.1.2, 3.5.1.38, 4.3.3.6, 6.3.5.4, 6.3.5.5), encoded by STK_RS00820 or STK_RS03230 or glnA. KEGG R00256.
- H2O + NAD(+) + L-glutamate <=> H(+) + NADH(2-) + NH4(+) + 2-oxoglutarate in the intracellular. L-glutamate:NAD+ oxidoreductase (deaminating) (EC 1.4.1.2, 1.4.1.3, 1.4.1.4), encoded by STK_RS12395 or STK_RS06780. KEGG R00243.
- H2O + NADP(+) + L-glutamate <=> H(+) + NH4(+) + 2-oxoglutarate + NADPH in the intracellular. L-Glutamate:NADP+ oxidoreductase (deaminating) (EC 1.4.1.13, 1.4.1.2, 1.4.1.3, 1.4.1.4), encoded by STK_RS12395 or STK_RS06780. KEGG R00248.

Genes: STK_RS12395, STK_RS06780, STK_RS00820, STK_RS03230, glnA

Subsystem: D-Glutamine and D-glutamate metabolism